One subsystem of Path2Models BMID000000141870, a genome-scale metabolic model of Bacillus cellulosilyticus (strain ATCC 21833 / DSM 2522 / FERM P-1141 / JCM 9156 / N-4): 1 reaction and 1 gene.
The model assigns no subsystems; reactions are grouped by the KEGG pathway of their KEGG reaction, so a group may be only a fragment of its pathway. Arrows are two-way because the pipeline did not curate directions.

reaction | equation | compartment | EC | gene rule | PMID
MNXR17580_i | H2O + MNXM9339 <=> D-glucopyranuronate + MNXM9322 | intracellular | 3.2.1.31 | Bcell_0684 | -

Subsystem: Glycosaminoglycan degradation